Transport in an organism or community that the file does not name (part 41 of 111)
Subsystem of modelKMX_COL (edkerk/pcSecYeastSpecies), a genome-scale metabolic model of an organism or community that the file does not name. It holds 21465 reactions and 269 genes.
The model file names no subsystems; reactions are grouped by the subsystem or pathway that their identifiers have in BiGG, VMH, KEGG or MetaCyc, so a group may be only a fragment of its pathway.

5102. KLMA_40137_M8_COPII_common_ERGLA_Sec12p_Sar1p_Sec23p_Sec24p_Erv29p COPII formation (KLMA_40137_COPII_ERGL_sec_Sec13p_Sec31p_Sec16p_Sed4p_Sec5p_Sec17p_complex)
   KLMA_40137_M8_COP_coated [endoplasmic reticulum] => KLMA 40137 M8 COP coated [cytoplasm]

5103. KLMA_40137_M8_COPII_common_ERGLA_Ypt1p_Uso1p_bug1p_Bet3p_Bet5p_Trs20p_Trs23p_Trs31p_Trs33p COPII fusion (KLMA_40137_COPII_ERGL_sec_Ypt1p_Uso1p_bug1p_Bet3p_Bet5p_Trs20p_Trs23p_Trs31p_Trs33p_complex)
   H2O [cytoplasm] + GTP [cytoplasm] + KLMA 40137 M8 COP coated [cytoplasm] => H+ [cytoplasm] + phosphate [cytoplasm] + GDP [cytoplasm] + KLMA 40137 M8[Golgi] [Golgi]

5104. KLMA 40137 M9 ERAD misfold sec Kar2p complex (KLMA_40137_misfold_ERAD_sec_Kar2p_complex)
   15 H2O[endoplasmic reticulum] + 15 ATP [endoplasmic reticulum] + KLMA_40137_M9 [endoplasmic reticulum] => 15 H+[endoplasmic reticulum] + 15 phosphate [endoplasmic reticulum] + 15 ADP [endoplasmic reticulum] + KLMA_40137_M9_misf [endoplasmic reticulum]

5105. KLMA_40137_M9_ER demanosylation_s_ERAD3A_sec_Mns1p_complex (KLMA_40137_ERAD3A_sec_Mns1p_complex)
   H2O[endoplasmic reticulum] + KLMA_40137_M9_misf_G1 [endoplasmic reticulum] => D-mannose [endoplasmic reticulum] + KLMA_40137_M9_misf_G2 [endoplasmic reticulum]

5106. KLMA_40137_M9_ERNG_FL_NG_Htm1p_Pdi1P complex ER demanosylation (KLMA_40137_ERAD4A_sec_Mnl1p_Pdi1p_complex)
   H2O[endoplasmic reticulum] + KLMA_40137_M9_misf_G2 [endoplasmic reticulum] => D-mannose [endoplasmic reticulum] + KLMA_40137_M9_misf_G3 [endoplasmic reticulum]

5107. KLMA 40137 M9 cycle accumulation sec acc kar2p complex (KLMA_40137_cycle_accumulation_sec_acc_Kar2p_complex)
   150 H2O[endoplasmic reticulum] + 150 ATP [endoplasmic reticulum] + KLMA_40137_M9_misf2 [endoplasmic reticulum] => 150 H+[endoplasmic reticulum] + 150 phosphate [endoplasmic reticulum] + 150 ADP [endoplasmic reticulum] + KLMA_40137_M9_misfolding_acc [endoplasmic reticulum]

5108. KLMA 40289 ERAD misfold sec Kar2p complex (KLMA_40289_misfold_ERAD_sec_Kar2p_complex)
   4 H2O[endoplasmic reticulum] + 4 ATP [endoplasmic reticulum] + KLMA_40289 [endoplasmic reticulum] => 4 H+[endoplasmic reticulum] + 4 phosphate [endoplasmic reticulum] + 4 ADP [endoplasmic reticulum] + KLMA_40289_misf [endoplasmic reticulum]

5109. KLMA 40289 cycle accumulation sec acc kar2p complex (KLMA_40289_cycle_accumulation_sec_acc_Kar2p_complex)
   40 H2O[endoplasmic reticulum] + 40 ATP [endoplasmic reticulum] + KLMA_40289_misf2 [endoplasmic reticulum] => 40 H+[endoplasmic reticulum] + 40 phosphate [endoplasmic reticulum] + 40 ADP [endoplasmic reticulum] + KLMA_40289_misfolding_acc [endoplasmic reticulum]

5110. KLMA_40289_s_COPII_normal_ERGL1A_sec_Sec12p_Sar1p_Sec23p_Sec24p_Erv29p_Bet1p_Bos1p_complex Pre budding complex forming for soluble proteins (KLMA_40289_COPII_normal_ERGL1A_sec_Sec12p_Sar1p_Sec23p_Sec24p_Erv29p_Bet1p_Bos1p_complex)
   H2O[endoplasmic reticulum] + GTP [endoplasmic reticulum] + KLMA_40289 [endoplasmic reticulum] => H+[endoplasmic reticulum] + GDP [endoplasmic reticulum] + phosphate [endoplasmic reticulum] + KLMA_40289_COP_coated [endoplasmic reticulum]

5111. KLMA_40289_COPII_common_ERGLA_Sec12p_Sar1p_Sec23p_Sec24p_Erv29p COPII formation (KLMA_40289_COPII_ERGL_sec_Sec13p_Sec31p_Sec16p_Sed4p_Sec5p_Sec17p_complex)
   KLMA_40289_COP_coated [endoplasmic reticulum] => KLMA 40289 COP coated [cytoplasm]

5112. KLMA_40289_COPII_common_ERGLA_Ypt1p_Uso1p_bug1p_Bet3p_Bet5p_Trs20p_Trs23p_Trs31p_Trs33p COPII fusion (KLMA_40289_COPII_ERGL_sec_Ypt1p_Uso1p_bug1p_Bet3p_Bet5p_Trs20p_Trs23p_Trs31p_Trs33p_complex)
   H2O [cytoplasm] + GTP [cytoplasm] + KLMA 40289 COP coated [cytoplasm] => H+ [cytoplasm] + phosphate [cytoplasm] + GDP [cytoplasm] + KLMA_40289[Golgi] [Golgi]

5113. KLMA 40448 ERAD misfold sec Kar2p complex (KLMA_40448_misfold_ERAD_sec_Kar2p_complex)
   4 H2O[endoplasmic reticulum] + 4 ATP [endoplasmic reticulum] + KLMA_40448 [endoplasmic reticulum] => 4 H+[endoplasmic reticulum] + 4 phosphate [endoplasmic reticulum] + 4 ADP [endoplasmic reticulum] + KLMA_40448_misf [endoplasmic reticulum]

5114. KLMA 40448 cycle accumulation sec acc kar2p complex (KLMA_40448_cycle_accumulation_sec_acc_Kar2p_complex)
   40 H2O[endoplasmic reticulum] + 40 ATP [endoplasmic reticulum] + KLMA_40448_misf2 [endoplasmic reticulum] => 40 H+[endoplasmic reticulum] + 40 phosphate [endoplasmic reticulum] + 40 ADP [endoplasmic reticulum] + KLMA_40448_misfolding_acc [endoplasmic reticulum]

5115. KLMA_40448_s_COPII_normal_ERGL1A_sec_Sec12p_Sar1p_Sec23p_Sec24p_Erv29p_Bet1p_Bos1p_complex Pre budding complex forming for soluble proteins (KLMA_40448_COPII_normal_ERGL1A_sec_Sec12p_Sar1p_Sec23p_Sec24p_Erv29p_Bet1p_Bos1p_complex)
   H2O[endoplasmic reticulum] + GTP [endoplasmic reticulum] + KLMA_40448 [endoplasmic reticulum] => H+[endoplasmic reticulum] + GDP [endoplasmic reticulum] + phosphate [endoplasmic reticulum] + KLMA_40448_COP_coated [endoplasmic reticulum]

5116. KLMA_40448_COPII_common_ERGLA_Sec12p_Sar1p_Sec23p_Sec24p_Erv29p COPII formation (KLMA_40448_COPII_ERGL_sec_Sec13p_Sec31p_Sec16p_Sed4p_Sec5p_Sec17p_complex)
   KLMA_40448_COP_coated [endoplasmic reticulum] => KLMA 40448 COP coated [cytoplasm]

5117. KLMA_40448_COPII_common_ERGLA_Ypt1p_Uso1p_bug1p_Bet3p_Bet5p_Trs20p_Trs23p_Trs31p_Trs33p COPII fusion (KLMA_40448_COPII_ERGL_sec_Ypt1p_Uso1p_bug1p_Bet3p_Bet5p_Trs20p_Trs23p_Trs31p_Trs33p_complex)
   H2O [cytoplasm] + GTP [cytoplasm] + KLMA 40448 COP coated [cytoplasm] => H+ [cytoplasm] + phosphate [cytoplasm] + GDP [cytoplasm] + KLMA_40448[Golgi] [Golgi]

5118. KLMA_40481_OG_M1_ERNG_FLI_NG_Cwh41p_complex ER Glycan trimming I (KLMA_40481_ERNG_FLI_NG_sec_Cwh41p_complex)
   4 H2O[endoplasmic reticulum] + KLMA_40481_OG_M1_G3M9 [endoplasmic reticulum] => 4 D-glucose[endoplasmic reticulum] + KLMA_40481_OG_M1_G2M9 [endoplasmic reticulum]

5119. KLMA_40481_OG_M1_ERNG_FLII_NG_Rot2p_complex ER Glycan trimming II (KLMA_40481_ERNG_FLII_NG_sec_Rot2p_complex)
   4 H2O[endoplasmic reticulum] + KLMA_40481_OG_M1_G2M9 [endoplasmic reticulum] => 4 D-glucose[endoplasmic reticulum] + KLMA_40481_OG_M1_G1M9 [endoplasmic reticulum]

5120. KLMA_40481_OG_M1_ERNG_FLIII_NG_Rot2p_complex ER Glycan trimming III (KLMA_40481_ERNG_FLIII_NG_sec_Rot2p_complex)
   4 H2O[endoplasmic reticulum] + KLMA_40481_OG_M1_G1M9 [endoplasmic reticulum] => 4 D-glucose[endoplasmic reticulum] + KLMA_40481_OG_M1_M9 [endoplasmic reticulum]

5121. KLMA_40481_OG_M1_ERNG_FLIV_NG_Mns1p_complex ER demanosylation I (KLMA_40481_ERNG_FLIV_NG_sec_Mns1p_complex)
   4 H2O[endoplasmic reticulum] + KLMA_40481_OG_M1_M9 [endoplasmic reticulum] => 4 D-mannose [endoplasmic reticulum] + KLMA_40481_OG_M1_M8 [endoplasmic reticulum]

5122. KLMA_40481_OG_M1_M8_s_COPII_normal_ERGL1A_sec_Sec12p_Sar1p_Sec23p_Sec24p_Erv29p_Bet1p_Bos1p_complex Pre budding complex forming for soluble proteins (KLMA_40481_COPII_normal_ERGL1A_sec_Sec12p_Sar1p_Sec23p_Sec24p_Erv29p_Bet1p_Bos1p_complex)
   H2O[endoplasmic reticulum] + GTP [endoplasmic reticulum] + KLMA_40481_OG_M1_M8 [endoplasmic reticulum] => H+[endoplasmic reticulum] + GDP [endoplasmic reticulum] + phosphate [endoplasmic reticulum] + KLMA_40481_OG_M1_M8_COP_coated [endoplasmic reticulum]

5123. KLMA_40481_OG_M1_M8_COPII_common_ERGLA_Sec12p_Sar1p_Sec23p_Sec24p_Erv29p COPII formation (KLMA_40481_COPII_ERGL_sec_Sec13p_Sec31p_Sec16p_Sed4p_Sec5p_Sec17p_complex)
   KLMA_40481_OG_M1_M8_COP_coated [endoplasmic reticulum] => KLMA 40481 OG M1 M8 COP coated [cytoplasm]

5124. KLMA_40481_OG_M1_M8_COPII_common_ERGLA_Ypt1p_Uso1p_bug1p_Bet3p_Bet5p_Trs20p_Trs23p_Trs31p_Trs33p COPII fusion (KLMA_40481_COPII_ERGL_sec_Ypt1p_Uso1p_bug1p_Bet3p_Bet5p_Trs20p_Trs23p_Trs31p_Trs33p_complex)
   H2O [cytoplasm] + GTP [cytoplasm] + KLMA 40481 OG M1 M8 COP coated [cytoplasm] => H+ [cytoplasm] + phosphate [cytoplasm] + GDP [cytoplasm] + KLMA 40481 OG M1 M8[Golgi] [Golgi]

5125. KLMA 40481 OG M1 M9 ERAD misfold sec Kar2p complex (KLMA_40481_misfold_ERAD_sec_Kar2p_complex)
   20 H2O[endoplasmic reticulum] + 20 ATP [endoplasmic reticulum] + KLMA_40481_OG_M1_M9 [endoplasmic reticulum] => 20 H+[endoplasmic reticulum] + 20 phosphate [endoplasmic reticulum] + 20 ADP [endoplasmic reticulum] + KLMA_40481_OG_M1_M9_misf [endoplasmic reticulum]

5126. KLMA_40481_OG_M1_M9_ER demanosylation_s_ERAD3A_sec_Mns1p_complex (KLMA_40481_ERAD3A_sec_Mns1p_complex)
   4 H2O[endoplasmic reticulum] + KLMA_40481_OG_M1_M9_misf_G1 [endoplasmic reticulum] => 4 D-mannose [endoplasmic reticulum] + KLMA_40481_OG_M1_M9_misf_G2 [endoplasmic reticulum]

5127. KLMA_40481_OG_M1_M9_ERNG_FL_NG_Htm1p_Pdi1P complex ER demanosylation (KLMA_40481_ERAD4A_sec_Mnl1p_Pdi1p_complex)
   4 H2O[endoplasmic reticulum] + KLMA_40481_OG_M1_M9_misf_G2 [endoplasmic reticulum] => 4 D-mannose [endoplasmic reticulum] + KLMA_40481_OG_M1_M9_misf_G3 [endoplasmic reticulum]

5128. KLMA 40481 OG M1 M9 cycle accumulation sec acc kar2p complex (KLMA_40481_cycle_accumulation_sec_acc_Kar2p_complex)
   200 H2O[endoplasmic reticulum] + 200 ATP [endoplasmic reticulum] + KLMA_40481_OG_M1_M9_misf2 [endoplasmic reticulum] => 200 H+[endoplasmic reticulum] + 200 phosphate [endoplasmic reticulum] + 200 ADP [endoplasmic reticulum] + KLMA_40481_OG_M1_M9_misfolding_acc [endoplasmic reticulum]

5129. KLMA_40599_ERNG_FLI_NG_Cwh41p_complex ER Glycan trimming I (KLMA_40599_ERNG_FLI_NG_sec_Cwh41p_complex)
   2 H2O[endoplasmic reticulum] + KLMA_40599_G3M9 [endoplasmic reticulum] => 2 D-glucose[endoplasmic reticulum] + KLMA_40599_G2M9 [endoplasmic reticulum]

5130. KLMA_40599_ERNG_FLII_NG_Rot2p_complex ER Glycan trimming II (KLMA_40599_ERNG_FLII_NG_sec_Rot2p_complex)
   2 H2O[endoplasmic reticulum] + KLMA_40599_G2M9 [endoplasmic reticulum] => 2 D-glucose[endoplasmic reticulum] + KLMA_40599_G1M9 [endoplasmic reticulum]

5131. KLMA_40599_ERNG_FLIII_NG_Rot2p_complex ER Glycan trimming III (KLMA_40599_ERNG_FLIII_NG_sec_Rot2p_complex)
   2 H2O[endoplasmic reticulum] + KLMA_40599_G1M9 [endoplasmic reticulum] => 2 D-glucose[endoplasmic reticulum] + KLMA_40599_M9 [endoplasmic reticulum]

5132. KLMA_40599_ERNG_FLIV_NG_Mns1p_complex ER demanosylation I (KLMA_40599_ERNG_FLIV_NG_sec_Mns1p_complex)
   2 H2O[endoplasmic reticulum] + KLMA_40599_M9 [endoplasmic reticulum] => 2 D-mannose [endoplasmic reticulum] + KLMA_40599_M8 [endoplasmic reticulum]

5133. KLMA_40599_M8_COPII_TransM_ERGL1B_sec_Sec12p_Sar1p_Sec23p_Sec24p_Bet1p_Bos1p_complex Pre budding complex forming for soluble proteins (KLMA_40599_COPII_TransM_ERGL1B_sec_Sec12p_Sar1p_Sec23p_Sec24p_Bet1p_Bos1p_complex)
   H2O[endoplasmic reticulum] + GTP [endoplasmic reticulum] + KLMA_40599_M8 [endoplasmic reticulum] => H+[endoplasmic reticulum] + GDP [endoplasmic reticulum] + phosphate [endoplasmic reticulum] + KLMA_40599_M8_COP_coated [endoplasmic reticulum]

5134. KLMA_40599_M8_COPII_common_ERGLA_Sec12p_Sar1p_Sec23p_Sec24p_Erv29p COPII formation (KLMA_40599_COPII_ERGL_sec_Sec13p_Sec31p_Sec16p_Sed4p_Sec5p_Sec17p_complex)
   KLMA_40599_M8_COP_coated [endoplasmic reticulum] => KLMA 40599 M8 COP coated [cytoplasm]

5135. KLMA_40599_M8_COPII_common_ERGLA_Ypt1p_Uso1p_bug1p_Bet3p_Bet5p_Trs20p_Trs23p_Trs31p_Trs33p COPII fusion (KLMA_40599_COPII_ERGL_sec_Ypt1p_Uso1p_bug1p_Bet3p_Bet5p_Trs20p_Trs23p_Trs31p_Trs33p_complex)
   H2O [cytoplasm] + GTP [cytoplasm] + KLMA 40599 M8 COP coated [cytoplasm] => H+ [cytoplasm] + phosphate [cytoplasm] + GDP [cytoplasm] + KLMA 40599 M8[Golgi] [Golgi]

5136. KLMA 40599 M9 ERAD misfold sec Kar2p complex (KLMA_40599_misfold_ERAD_sec_Kar2p_complex)
   13 H2O[endoplasmic reticulum] + 13 ATP [endoplasmic reticulum] + KLMA_40599_M9 [endoplasmic reticulum] => 13 H+[endoplasmic reticulum] + 13 phosphate [endoplasmic reticulum] + 13 ADP [endoplasmic reticulum] + KLMA_40599_M9_misf [endoplasmic reticulum]

5137. KLMA_30116_GPI_the luminal part of the protein is attached to a GPI anchor via a phosphoethanolaminethe luminal part of the protein is attached to a GPI anchor via a phosphoethanolamine_GPIR_complex (KLMA_30116_GPIRI_sec_GPIR_complex)
   6-O-2-O-((2-aminoethyl)phosphoryl)-alpha-D-mannosyl-(1-2)-{alpha-D-mannosyl-2-O-((2-aminoethyl)phosphoryl)-(1-2)-alpha-D-mannosyl-(1-6)-2-O-((2-aminoethyl)phosphoryl)-alpha-D-mannosyl-(1-4)-alpha-D-glucosaminyl}-O-acyl-1-phosphatidyl-1D-myo-inositol [endoplasmic reticulum] + KLMA_30116 [endoplasmic reticulum] => H2O[endoplasmic reticulum] + KLMA_30116_GPI_G1 [endoplasmic reticulum]

5138. KLMA_30116_GPI_removes the acyl chain from the inositol_Bst1p (KLMA_30116_GPIRII_sec_Bst1p_complex)
   KLMA_30116_GPI_G1 [endoplasmic reticulum] => palmitate [endoplasmic reticulum membrane] + KLMA_30116_GPI_G2 [endoplasmic reticulum]

5139. KLMA_30116_GPI_removal of the unsaturated acyl chain at the sn-2 position of diacylglycerol to form lyso-GPI_Per1p (KLMA_30116_GPIRIII_sec_Per1p_complex)
   H2O[endoplasmic reticulum] + KLMA_30116_GPI_G2 [endoplasmic reticulum] => oleate [endoplasmic reticulum] + KLMA_30116_GPI_G3 [endoplasmic reticulum]

5140. KLMA_40599_M9_ER demanosylation_s_ERAD3A_sec_Mns1p_complex (KLMA_40599_ERAD3A_sec_Mns1p_complex)
   2 H2O[endoplasmic reticulum] + KLMA_40599_M9_misf_G1 [endoplasmic reticulum] => 2 D-mannose [endoplasmic reticulum] + KLMA_40599_M9_misf_G2 [endoplasmic reticulum]

5141. KLMA_40599_M9_ERNG_FL_NG_Htm1p_Pdi1P complex ER demanosylation (KLMA_40599_ERAD4A_sec_Mnl1p_Pdi1p_complex)
   2 H2O[endoplasmic reticulum] + KLMA_40599_M9_misf_G2 [endoplasmic reticulum] => 2 D-mannose [endoplasmic reticulum] + KLMA_40599_M9_misf_G3 [endoplasmic reticulum]

5142. KLMA 40599 M9 cycle accumulation sec acc kar2p complex (KLMA_40599_cycle_accumulation_sec_acc_Kar2p_complex)
   130 H2O[endoplasmic reticulum] + 130 ATP [endoplasmic reticulum] + KLMA_40599_M9_misf2 [endoplasmic reticulum] => 130 H+[endoplasmic reticulum] + 130 phosphate [endoplasmic reticulum] + 130 ADP [endoplasmic reticulum] + KLMA_40599_M9_misfolding_acc [endoplasmic reticulum]

5143. KLMA 40601 ERAD misfold sec Kar2p complex (KLMA_40601_misfold_ERAD_sec_Kar2p_complex)
   16 H2O[endoplasmic reticulum] + 16 ATP [endoplasmic reticulum] + KLMA_40601 [endoplasmic reticulum] => 16 H+[endoplasmic reticulum] + 16 phosphate [endoplasmic reticulum] + 16 ADP [endoplasmic reticulum] + KLMA_40601_misf [endoplasmic reticulum]

5144. KLMA 40601 cycle accumulation sec acc kar2p complex (KLMA_40601_cycle_accumulation_sec_acc_Kar2p_complex)
   160 H2O[endoplasmic reticulum] + 160 ATP [endoplasmic reticulum] + KLMA_40601_misf2 [endoplasmic reticulum] => 160 H+[endoplasmic reticulum] + 160 phosphate [endoplasmic reticulum] + 160 ADP [endoplasmic reticulum] + KLMA_40601_misfolding_acc [endoplasmic reticulum]

5145. KLMA_40601_s_COPII_normal_ERGL1A_sec_Sec12p_Sar1p_Sec23p_Sec24p_Erv29p_Bet1p_Bos1p_complex Pre budding complex forming for soluble proteins (KLMA_40601_COPII_normal_ERGL1A_sec_Sec12p_Sar1p_Sec23p_Sec24p_Erv29p_Bet1p_Bos1p_complex)
   H2O[endoplasmic reticulum] + GTP [endoplasmic reticulum] + KLMA_40601 [endoplasmic reticulum] => H+[endoplasmic reticulum] + GDP [endoplasmic reticulum] + phosphate [endoplasmic reticulum] + KLMA_40601_COP_coated [endoplasmic reticulum]

5146. KLMA_40601_COPII_common_ERGLA_Sec12p_Sar1p_Sec23p_Sec24p_Erv29p COPII formation (KLMA_40601_COPII_ERGL_sec_Sec13p_Sec31p_Sec16p_Sed4p_Sec5p_Sec17p_complex)
   KLMA_40601_COP_coated [endoplasmic reticulum] => KLMA 40601 COP coated [cytoplasm]

5147. KLMA_40601_COPII_common_ERGLA_Ypt1p_Uso1p_bug1p_Bet3p_Bet5p_Trs20p_Trs23p_Trs31p_Trs33p COPII fusion (KLMA_40601_COPII_ERGL_sec_Ypt1p_Uso1p_bug1p_Bet3p_Bet5p_Trs20p_Trs23p_Trs31p_Trs33p_complex)
   H2O [cytoplasm] + GTP [cytoplasm] + KLMA 40601 COP coated [cytoplasm] => H+ [cytoplasm] + phosphate [cytoplasm] + GDP [cytoplasm] + KLMA_40601[Golgi] [Golgi]

5148. KLMA 40604 ERAD misfold sec Kar2p complex (KLMA_40604_misfold_ERAD_sec_Kar2p_complex)
   5 H2O[endoplasmic reticulum] + 5 ATP [endoplasmic reticulum] + KLMA_40604 [endoplasmic reticulum] => 5 H+[endoplasmic reticulum] + 5 phosphate [endoplasmic reticulum] + 5 ADP [endoplasmic reticulum] + KLMA_40604_misf [endoplasmic reticulum]

5149. KLMA 40604 cycle accumulation sec acc kar2p complex (KLMA_40604_cycle_accumulation_sec_acc_Kar2p_complex)
   50 H2O[endoplasmic reticulum] + 50 ATP [endoplasmic reticulum] + KLMA_40604_misf2 [endoplasmic reticulum] => 50 H+[endoplasmic reticulum] + 50 phosphate [endoplasmic reticulum] + 50 ADP [endoplasmic reticulum] + KLMA_40604_misfolding_acc [endoplasmic reticulum]

5150. KLMA_40604_COPII_TransM_ERGL1B_sec_Sec12p_Sar1p_Sec23p_Sec24p_Bet1p_Bos1p_complex Pre budding complex forming for soluble proteins (KLMA_40604_COPII_TransM_ERGL1B_sec_Sec12p_Sar1p_Sec23p_Sec24p_Bet1p_Bos1p_complex)
   H2O[endoplasmic reticulum] + GTP [endoplasmic reticulum] + KLMA_40604 [endoplasmic reticulum] => H+[endoplasmic reticulum] + GDP [endoplasmic reticulum] + phosphate [endoplasmic reticulum] + KLMA_40604_COP_coated [endoplasmic reticulum]

5151. KLMA_40604_COPII_common_ERGLA_Sec12p_Sar1p_Sec23p_Sec24p_Erv29p COPII formation (KLMA_40604_COPII_ERGL_sec_Sec13p_Sec31p_Sec16p_Sed4p_Sec5p_Sec17p_complex)
   KLMA_40604_COP_coated [endoplasmic reticulum] => KLMA 40604 COP coated [cytoplasm]

5152. KLMA_40604_COPII_common_ERGLA_Ypt1p_Uso1p_bug1p_Bet3p_Bet5p_Trs20p_Trs23p_Trs31p_Trs33p COPII fusion (KLMA_40604_COPII_ERGL_sec_Ypt1p_Uso1p_bug1p_Bet3p_Bet5p_Trs20p_Trs23p_Trs31p_Trs33p_complex)
   H2O [cytoplasm] + GTP [cytoplasm] + KLMA 40604 COP coated [cytoplasm] => H+ [cytoplasm] + phosphate [cytoplasm] + GDP [cytoplasm] + KLMA_40604[Golgi] [Golgi]

5153. KLMA_50145_ERNG_FLI_NG_Cwh41p_complex ER Glycan trimming I (KLMA_50145_ERNG_FLI_NG_sec_Cwh41p_complex)
   H2O[endoplasmic reticulum] + KLMA_50145_G3M9 [endoplasmic reticulum] => D-glucose[endoplasmic reticulum] + KLMA_50145_G2M9 [endoplasmic reticulum]

5154. KLMA_50145_ERNG_FLII_NG_Rot2p_complex ER Glycan trimming II (KLMA_50145_ERNG_FLII_NG_sec_Rot2p_complex)
   H2O[endoplasmic reticulum] + KLMA_50145_G2M9 [endoplasmic reticulum] => D-glucose[endoplasmic reticulum] + KLMA_50145_G1M9 [endoplasmic reticulum]

5155. KLMA_50145_ERNG_FLIII_NG_Rot2p_complex ER Glycan trimming III (KLMA_50145_ERNG_FLIII_NG_sec_Rot2p_complex)
   H2O[endoplasmic reticulum] + KLMA_50145_G1M9 [endoplasmic reticulum] => D-glucose[endoplasmic reticulum] + KLMA_50145_M9 [endoplasmic reticulum]

5156. KLMA_50145_ERNG_FLIV_NG_Mns1p_complex ER demanosylation I (KLMA_50145_ERNG_FLIV_NG_sec_Mns1p_complex)
   H2O[endoplasmic reticulum] + KLMA_50145_M9 [endoplasmic reticulum] => D-mannose [endoplasmic reticulum] + KLMA_50145_M8 [endoplasmic reticulum]

5157. KLMA_50145_M8_COPII_TransM_ERGL1B_sec_Sec12p_Sar1p_Sec23p_Sec24p_Bet1p_Bos1p_complex Pre budding complex forming for soluble proteins (KLMA_50145_COPII_TransM_ERGL1B_sec_Sec12p_Sar1p_Sec23p_Sec24p_Bet1p_Bos1p_complex)
   H2O[endoplasmic reticulum] + GTP [endoplasmic reticulum] + KLMA_50145_M8 [endoplasmic reticulum] => H+[endoplasmic reticulum] + GDP [endoplasmic reticulum] + phosphate [endoplasmic reticulum] + KLMA_50145_M8_COP_coated [endoplasmic reticulum]

5158. KLMA_50145_M8_COPII_common_ERGLA_Sec12p_Sar1p_Sec23p_Sec24p_Erv29p COPII formation (KLMA_50145_COPII_ERGL_sec_Sec13p_Sec31p_Sec16p_Sed4p_Sec5p_Sec17p_complex)
   KLMA_50145_M8_COP_coated [endoplasmic reticulum] => KLMA 50145 M8 COP coated [cytoplasm]

5159. KLMA_50145_M8_COPII_common_ERGLA_Ypt1p_Uso1p_bug1p_Bet3p_Bet5p_Trs20p_Trs23p_Trs31p_Trs33p COPII fusion (KLMA_50145_COPII_ERGL_sec_Ypt1p_Uso1p_bug1p_Bet3p_Bet5p_Trs20p_Trs23p_Trs31p_Trs33p_complex)
   H2O [cytoplasm] + GTP [cytoplasm] + KLMA 50145 M8 COP coated [cytoplasm] => H+ [cytoplasm] + phosphate [cytoplasm] + GDP [cytoplasm] + KLMA 50145 M8[Golgi] [Golgi]

5160. KLMA 50145 M9 ERAD misfold sec Kar2p complex (KLMA_50145_misfold_ERAD_sec_Kar2p_complex)
   5 H2O[endoplasmic reticulum] + 5 ATP [endoplasmic reticulum] + KLMA_50145_M9 [endoplasmic reticulum] => 5 H+[endoplasmic reticulum] + 5 phosphate [endoplasmic reticulum] + 5 ADP [endoplasmic reticulum] + KLMA_50145_M9_misf [endoplasmic reticulum]

5161. KLMA_50145_M9_ER demanosylation_s_ERAD3A_sec_Mns1p_complex (KLMA_50145_ERAD3A_sec_Mns1p_complex)
   H2O[endoplasmic reticulum] + KLMA_50145_M9_misf_G1 [endoplasmic reticulum] => D-mannose [endoplasmic reticulum] + KLMA_50145_M9_misf_G2 [endoplasmic reticulum]

5162. KLMA_50145_M9_ERNG_FL_NG_Htm1p_Pdi1P complex ER demanosylation (KLMA_50145_ERAD4A_sec_Mnl1p_Pdi1p_complex)
   H2O[endoplasmic reticulum] + KLMA_50145_M9_misf_G2 [endoplasmic reticulum] => D-mannose [endoplasmic reticulum] + KLMA_50145_M9_misf_G3 [endoplasmic reticulum]

5163. KLMA 50145 M9 cycle accumulation sec acc kar2p complex (KLMA_50145_cycle_accumulation_sec_acc_Kar2p_complex)
   50 H2O[endoplasmic reticulum] + 50 ATP [endoplasmic reticulum] + KLMA_50145_M9_misf2 [endoplasmic reticulum] => 50 H+[endoplasmic reticulum] + 50 phosphate [endoplasmic reticulum] + 50 ADP [endoplasmic reticulum] + KLMA_50145_M9_misfolding_acc [endoplasmic reticulum]

5164. KLMA_50394_GPI_G6_M9_ER demanosylation_s_ERAD3A_sec_Mns1p_complex (KLMA_50394_ERAD3A_sec_Mns1p_complex)
   H2O[endoplasmic reticulum] + KLMA_50394_GPI_G6_M9_misf_G1 [endoplasmic reticulum] => D-mannose [endoplasmic reticulum] + KLMA_50394_GPI_G6_M9_misf_G2 [endoplasmic reticulum]

5165. KLMA_50394_GPI_G6_M9_ERNG_FL_NG_Htm1p_Pdi1P complex ER demanosylation (KLMA_50394_ERAD4A_sec_Mnl1p_Pdi1p_complex)
   H2O[endoplasmic reticulum] + KLMA_50394_GPI_G6_M9_misf_G2 [endoplasmic reticulum] => D-mannose [endoplasmic reticulum] + KLMA_50394_GPI_G6_M9_misf_G3 [endoplasmic reticulum]

5166. KLMA 50394 GPI G6 M9 GPImisfoldII (KLMA_50394_ERAD5A)
   H2O[endoplasmic reticulum] + KLMA_50394_GPI_G6_M9_misf_G3 [endoplasmic reticulum] => 6-O-2-O-alpha-D-mannosyl-(1-2)-{alpha-D-mannosyl-2-O-((2-aminoethyl)phosphoryl)-(1-2)-alpha-D-mannosyl-(1-6)-2-O-((2-aminoethyl)phosphoryl)-alpha-D-mannosyl-(1-4)-alpha-D-glucosaminyl}-O-inositol-P-ceramide C (C26) [endoplasmic reticulum] + KLMA_50394_GPI_G6_M9_misf_G4 [endoplasmic reticulum]

5167. KLMA 50394 GPI G6 M9 cycle accumulation sec acc kar2p complex (KLMA_50394_cycle_accumulation_sec_acc_Kar2p_complex)
   40 H2O[endoplasmic reticulum] + 40 ATP [endoplasmic reticulum] + KLMA_50394_GPI_G6_M9_misf2 [endoplasmic reticulum] => 40 H+[endoplasmic reticulum] + 40 phosphate [endoplasmic reticulum] + 40 ADP [endoplasmic reticulum] + KLMA_50394_GPI_G6_M9_misfolding_acc [endoplasmic reticulum]

5168. KLMA 50417 ERAD misfold sec Kar2p complex (KLMA_50417_misfold_ERAD_sec_Kar2p_complex)
   5 H2O[endoplasmic reticulum] + 5 ATP [endoplasmic reticulum] + KLMA_50417 [endoplasmic reticulum] => 5 H+[endoplasmic reticulum] + 5 phosphate [endoplasmic reticulum] + 5 ADP [endoplasmic reticulum] + KLMA_50417_misf [endoplasmic reticulum]

5169. KLMA 50417 cycle accumulation sec acc kar2p complex (KLMA_50417_cycle_accumulation_sec_acc_Kar2p_complex)
   50 H2O[endoplasmic reticulum] + 50 ATP [endoplasmic reticulum] + KLMA_50417_misf2 [endoplasmic reticulum] => 50 H+[endoplasmic reticulum] + 50 phosphate [endoplasmic reticulum] + 50 ADP [endoplasmic reticulum] + KLMA_50417_misfolding_acc [endoplasmic reticulum]

5170. KLMA_50417_COPII_TransM_ERGL1B_sec_Sec12p_Sar1p_Sec23p_Sec24p_Bet1p_Bos1p_complex Pre budding complex forming for soluble proteins (KLMA_50417_COPII_TransM_ERGL1B_sec_Sec12p_Sar1p_Sec23p_Sec24p_Bet1p_Bos1p_complex)
   H2O[endoplasmic reticulum] + GTP [endoplasmic reticulum] + KLMA_50417 [endoplasmic reticulum] => H+[endoplasmic reticulum] + GDP [endoplasmic reticulum] + phosphate [endoplasmic reticulum] + KLMA_50417_COP_coated [endoplasmic reticulum]

5171. KLMA_50417_COPII_common_ERGLA_Sec12p_Sar1p_Sec23p_Sec24p_Erv29p COPII formation (KLMA_50417_COPII_ERGL_sec_Sec13p_Sec31p_Sec16p_Sed4p_Sec5p_Sec17p_complex)
   KLMA_50417_COP_coated [endoplasmic reticulum] => KLMA 50417 COP coated [cytoplasm]

5172. KLMA_50417_COPII_common_ERGLA_Ypt1p_Uso1p_bug1p_Bet3p_Bet5p_Trs20p_Trs23p_Trs31p_Trs33p COPII fusion (KLMA_50417_COPII_ERGL_sec_Ypt1p_Uso1p_bug1p_Bet3p_Bet5p_Trs20p_Trs23p_Trs31p_Trs33p_complex)
   H2O [cytoplasm] + GTP [cytoplasm] + KLMA 50417 COP coated [cytoplasm] => H+ [cytoplasm] + phosphate [cytoplasm] + GDP [cytoplasm] + KLMA_50417[Golgi] [Golgi]

5173. KLMA_50522_ERNG_FLI_NG_Cwh41p_complex ER Glycan trimming I (KLMA_50522_ERNG_FLI_NG_sec_Cwh41p_complex)
   9 H2O[endoplasmic reticulum] + KLMA_50522_G3M9 [endoplasmic reticulum] => 9 D-glucose[endoplasmic reticulum] + KLMA_50522_G2M9 [endoplasmic reticulum]

5174. KLMA_50522_ERNG_FLII_NG_Rot2p_complex ER Glycan trimming II (KLMA_50522_ERNG_FLII_NG_sec_Rot2p_complex)
   9 H2O[endoplasmic reticulum] + KLMA_50522_G2M9 [endoplasmic reticulum] => 9 D-glucose[endoplasmic reticulum] + KLMA_50522_G1M9 [endoplasmic reticulum]

5175. KLMA_50522_ERNG_FLIII_NG_Rot2p_complex ER Glycan trimming III (KLMA_50522_ERNG_FLIII_NG_sec_Rot2p_complex)
   9 H2O[endoplasmic reticulum] + KLMA_50522_G1M9 [endoplasmic reticulum] => 9 D-glucose[endoplasmic reticulum] + KLMA_50522_M9 [endoplasmic reticulum]

5176. KLMA_50522_ERNG_FLIV_NG_Mns1p_complex ER demanosylation I (KLMA_50522_ERNG_FLIV_NG_sec_Mns1p_complex)
   9 H2O[endoplasmic reticulum] + KLMA_50522_M9 [endoplasmic reticulum] => 9 D-mannose [endoplasmic reticulum] + KLMA_50522_M8 [endoplasmic reticulum]

5177. KLMA_50522_M8_s_COPII_normal_ERGL1A_sec_Sec12p_Sar1p_Sec23p_Sec24p_Erv29p_Bet1p_Bos1p_complex Pre budding complex forming for soluble proteins (KLMA_50522_COPII_normal_ERGL1A_sec_Sec12p_Sar1p_Sec23p_Sec24p_Erv29p_Bet1p_Bos1p_complex)
   H2O[endoplasmic reticulum] + GTP [endoplasmic reticulum] + KLMA_50522_M8 [endoplasmic reticulum] => H+[endoplasmic reticulum] + GDP [endoplasmic reticulum] + phosphate [endoplasmic reticulum] + KLMA_50522_M8_COP_coated [endoplasmic reticulum]

5178. KLMA_50522_M8_COPII_common_ERGLA_Sec12p_Sar1p_Sec23p_Sec24p_Erv29p COPII formation (KLMA_50522_COPII_ERGL_sec_Sec13p_Sec31p_Sec16p_Sed4p_Sec5p_Sec17p_complex)
   KLMA_50522_M8_COP_coated [endoplasmic reticulum] => KLMA 50522 M8 COP coated [cytoplasm]

5179. KLMA_50522_M8_COPII_common_ERGLA_Ypt1p_Uso1p_bug1p_Bet3p_Bet5p_Trs20p_Trs23p_Trs31p_Trs33p COPII fusion (KLMA_50522_COPII_ERGL_sec_Ypt1p_Uso1p_bug1p_Bet3p_Bet5p_Trs20p_Trs23p_Trs31p_Trs33p_complex)
   H2O [cytoplasm] + GTP [cytoplasm] + KLMA 50522 M8 COP coated [cytoplasm] => H+ [cytoplasm] + phosphate [cytoplasm] + GDP [cytoplasm] + KLMA 50522 M8[Golgi] [Golgi]

5180. KLMA 50522 M9 ERAD misfold sec Kar2p complex (KLMA_50522_misfold_ERAD_sec_Kar2p_complex)
   23 H2O[endoplasmic reticulum] + 23 ATP [endoplasmic reticulum] + KLMA_50522_M9 [endoplasmic reticulum] => 23 H+[endoplasmic reticulum] + 23 phosphate [endoplasmic reticulum] + 23 ADP [endoplasmic reticulum] + KLMA_50522_M9_misf [endoplasmic reticulum]

5181. KLMA_50522_M9_ER demanosylation_s_ERAD3A_sec_Mns1p_complex (KLMA_50522_ERAD3A_sec_Mns1p_complex)
   9 H2O[endoplasmic reticulum] + KLMA_50522_M9_misf_G1 [endoplasmic reticulum] => 9 D-mannose [endoplasmic reticulum] + KLMA_50522_M9_misf_G2 [endoplasmic reticulum]

5182. KLMA_50522_M9_ERNG_FL_NG_Htm1p_Pdi1P complex ER demanosylation (KLMA_50522_ERAD4A_sec_Mnl1p_Pdi1p_complex)
   9 H2O[endoplasmic reticulum] + KLMA_50522_M9_misf_G2 [endoplasmic reticulum] => 9 D-mannose [endoplasmic reticulum] + KLMA_50522_M9_misf_G3 [endoplasmic reticulum]

5183. KLMA 50522 M9 cycle accumulation sec acc kar2p complex (KLMA_50522_cycle_accumulation_sec_acc_Kar2p_complex)
   230 H2O[endoplasmic reticulum] + 230 ATP [endoplasmic reticulum] + KLMA_50522_M9_misf2 [endoplasmic reticulum] => 230 H+[endoplasmic reticulum] + 230 phosphate [endoplasmic reticulum] + 230 ADP [endoplasmic reticulum] + KLMA_50522_M9_misfolding_acc [endoplasmic reticulum]

5184. KLMA_60108_ERNG_FLI_NG_Cwh41p_complex ER Glycan trimming I (KLMA_60108_ERNG_FLI_NG_sec_Cwh41p_complex)
   H2O[endoplasmic reticulum] + KLMA_60108_G3M9 [endoplasmic reticulum] => D-glucose[endoplasmic reticulum] + KLMA_60108_G2M9 [endoplasmic reticulum]

5185. KLMA_60108_ERNG_FLII_NG_Rot2p_complex ER Glycan trimming II (KLMA_60108_ERNG_FLII_NG_sec_Rot2p_complex)
   H2O[endoplasmic reticulum] + KLMA_60108_G2M9 [endoplasmic reticulum] => D-glucose[endoplasmic reticulum] + KLMA_60108_G1M9 [endoplasmic reticulum]

5186. KLMA_60108_ERNG_FLIII_NG_Rot2p_complex ER Glycan trimming III (KLMA_60108_ERNG_FLIII_NG_sec_Rot2p_complex)
   H2O[endoplasmic reticulum] + KLMA_60108_G1M9 [endoplasmic reticulum] => D-glucose[endoplasmic reticulum] + KLMA_60108_M9 [endoplasmic reticulum]

5187. KLMA_60108_ERNG_FLIV_NG_Mns1p_complex ER demanosylation I (KLMA_60108_ERNG_FLIV_NG_sec_Mns1p_complex)
   H2O[endoplasmic reticulum] + KLMA_60108_M9 [endoplasmic reticulum] => D-mannose [endoplasmic reticulum] + KLMA_60108_M8 [endoplasmic reticulum]

5188. KLMA_60108_M8_COPII_TransM_ERGL1B_sec_Sec12p_Sar1p_Sec23p_Sec24p_Bet1p_Bos1p_complex Pre budding complex forming for soluble proteins (KLMA_60108_COPII_TransM_ERGL1B_sec_Sec12p_Sar1p_Sec23p_Sec24p_Bet1p_Bos1p_complex)
   H2O[endoplasmic reticulum] + GTP [endoplasmic reticulum] + KLMA_60108_M8 [endoplasmic reticulum] => H+[endoplasmic reticulum] + GDP [endoplasmic reticulum] + phosphate [endoplasmic reticulum] + KLMA_60108_M8_COP_coated [endoplasmic reticulum]

5189. KLMA_60108_M8_COPII_common_ERGLA_Sec12p_Sar1p_Sec23p_Sec24p_Erv29p COPII formation (KLMA_60108_COPII_ERGL_sec_Sec13p_Sec31p_Sec16p_Sed4p_Sec5p_Sec17p_complex)
   KLMA_60108_M8_COP_coated [endoplasmic reticulum] => KLMA 60108 M8 COP coated [cytoplasm]

5190. KLMA_60108_M8_COPII_common_ERGLA_Ypt1p_Uso1p_bug1p_Bet3p_Bet5p_Trs20p_Trs23p_Trs31p_Trs33p COPII fusion (KLMA_60108_COPII_ERGL_sec_Ypt1p_Uso1p_bug1p_Bet3p_Bet5p_Trs20p_Trs23p_Trs31p_Trs33p_complex)
   H2O [cytoplasm] + GTP [cytoplasm] + KLMA 60108 M8 COP coated [cytoplasm] => H+ [cytoplasm] + phosphate [cytoplasm] + GDP [cytoplasm] + KLMA 60108 M8[Golgi] [Golgi]

5191. KLMA 60108 M9 ERAD misfold sec Kar2p complex (KLMA_60108_misfold_ERAD_sec_Kar2p_complex)
   9 H2O[endoplasmic reticulum] + 9 ATP [endoplasmic reticulum] + KLMA_60108_M9 [endoplasmic reticulum] => 9 H+[endoplasmic reticulum] + 9 phosphate [endoplasmic reticulum] + 9 ADP [endoplasmic reticulum] + KLMA_60108_M9_misf [endoplasmic reticulum]

5192. KLMA_60108_M9_ER demanosylation_s_ERAD3A_sec_Mns1p_complex (KLMA_60108_ERAD3A_sec_Mns1p_complex)
   H2O[endoplasmic reticulum] + KLMA_60108_M9_misf_G1 [endoplasmic reticulum] => D-mannose [endoplasmic reticulum] + KLMA_60108_M9_misf_G2 [endoplasmic reticulum]

5193. KLMA_60108_M9_ERNG_FL_NG_Htm1p_Pdi1P complex ER demanosylation (KLMA_60108_ERAD4A_sec_Mnl1p_Pdi1p_complex)
   H2O[endoplasmic reticulum] + KLMA_60108_M9_misf_G2 [endoplasmic reticulum] => D-mannose [endoplasmic reticulum] + KLMA_60108_M9_misf_G3 [endoplasmic reticulum]

5194. KLMA 60108 M9 cycle accumulation sec acc kar2p complex (KLMA_60108_cycle_accumulation_sec_acc_Kar2p_complex)
   90 H2O[endoplasmic reticulum] + 90 ATP [endoplasmic reticulum] + KLMA_60108_M9_misf2 [endoplasmic reticulum] => 90 H+[endoplasmic reticulum] + 90 phosphate [endoplasmic reticulum] + 90 ADP [endoplasmic reticulum] + KLMA_60108_M9_misfolding_acc [endoplasmic reticulum]

5195. KLMA 60158 ERAD misfold sec Kar2p complex (KLMA_60158_misfold_ERAD_sec_Kar2p_complex)
   4 H2O[endoplasmic reticulum] + 4 ATP [endoplasmic reticulum] + KLMA_60158 [endoplasmic reticulum] => 4 H+[endoplasmic reticulum] + 4 phosphate [endoplasmic reticulum] + 4 ADP [endoplasmic reticulum] + KLMA_60158_misf [endoplasmic reticulum]

5196. KLMA 60158 cycle accumulation sec acc kar2p complex (KLMA_60158_cycle_accumulation_sec_acc_Kar2p_complex)
   40 H2O[endoplasmic reticulum] + 40 ATP [endoplasmic reticulum] + KLMA_60158_misf2 [endoplasmic reticulum] => 40 H+[endoplasmic reticulum] + 40 phosphate [endoplasmic reticulum] + 40 ADP [endoplasmic reticulum] + KLMA_60158_misfolding_acc [endoplasmic reticulum]

5197. KLMA_60158_COPII_TransM_ERGL1B_sec_Sec12p_Sar1p_Sec23p_Sec24p_Bet1p_Bos1p_complex Pre budding complex forming for soluble proteins (KLMA_60158_COPII_TransM_ERGL1B_sec_Sec12p_Sar1p_Sec23p_Sec24p_Bet1p_Bos1p_complex)
   H2O[endoplasmic reticulum] + GTP [endoplasmic reticulum] + KLMA_60158 [endoplasmic reticulum] => H+[endoplasmic reticulum] + GDP [endoplasmic reticulum] + phosphate [endoplasmic reticulum] + KLMA_60158_COP_coated [endoplasmic reticulum]

5198. KLMA_60158_COPII_common_ERGLA_Sec12p_Sar1p_Sec23p_Sec24p_Erv29p COPII formation (KLMA_60158_COPII_ERGL_sec_Sec13p_Sec31p_Sec16p_Sed4p_Sec5p_Sec17p_complex)
   KLMA_60158_COP_coated [endoplasmic reticulum] => KLMA 60158 COP coated [cytoplasm]

5199. KLMA_60158_COPII_common_ERGLA_Ypt1p_Uso1p_bug1p_Bet3p_Bet5p_Trs20p_Trs23p_Trs31p_Trs33p COPII fusion (KLMA_60158_COPII_ERGL_sec_Ypt1p_Uso1p_bug1p_Bet3p_Bet5p_Trs20p_Trs23p_Trs31p_Trs33p_complex)
   H2O [cytoplasm] + GTP [cytoplasm] + KLMA 60158 COP coated [cytoplasm] => H+ [cytoplasm] + phosphate [cytoplasm] + GDP [cytoplasm] + KLMA_60158[Golgi] [Golgi]

5200. KLMA_60191_ERNG_FLI_NG_Cwh41p_complex ER Glycan trimming I (KLMA_60191_ERNG_FLI_NG_sec_Cwh41p_complex)
   6 H2O[endoplasmic reticulum] + KLMA_60191_G3M9 [endoplasmic reticulum] => 6 D-glucose[endoplasmic reticulum] + KLMA_60191_G2M9 [endoplasmic reticulum]

5201. KLMA_60191_ERNG_FLII_NG_Rot2p_complex ER Glycan trimming II (KLMA_60191_ERNG_FLII_NG_sec_Rot2p_complex)
   6 H2O[endoplasmic reticulum] + KLMA_60191_G2M9 [endoplasmic reticulum] => 6 D-glucose[endoplasmic reticulum] + KLMA_60191_G1M9 [endoplasmic reticulum]

5202. KLMA_60191_ERNG_FLIII_NG_Rot2p_complex ER Glycan trimming III (KLMA_60191_ERNG_FLIII_NG_sec_Rot2p_complex)
   6 H2O[endoplasmic reticulum] + KLMA_60191_G1M9 [endoplasmic reticulum] => 6 D-glucose[endoplasmic reticulum] + KLMA_60191_M9 [endoplasmic reticulum]

5203. KLMA_60191_ERNG_FLIV_NG_Mns1p_complex ER demanosylation I (KLMA_60191_ERNG_FLIV_NG_sec_Mns1p_complex)
   6 H2O[endoplasmic reticulum] + KLMA_60191_M9 [endoplasmic reticulum] => 6 D-mannose [endoplasmic reticulum] + KLMA_60191_M8 [endoplasmic reticulum]

5204. KLMA_60191_M8_s_COPII_normal_ERGL1A_sec_Sec12p_Sar1p_Sec23p_Sec24p_Erv29p_Bet1p_Bos1p_complex Pre budding complex forming for soluble proteins (KLMA_60191_COPII_normal_ERGL1A_sec_Sec12p_Sar1p_Sec23p_Sec24p_Erv29p_Bet1p_Bos1p_complex)
   H2O[endoplasmic reticulum] + GTP [endoplasmic reticulum] + KLMA_60191_M8 [endoplasmic reticulum] => H+[endoplasmic reticulum] + GDP [endoplasmic reticulum] + phosphate [endoplasmic reticulum] + KLMA_60191_M8_COP_coated [endoplasmic reticulum]

5205. KLMA_60191_M8_COPII_common_ERGLA_Sec12p_Sar1p_Sec23p_Sec24p_Erv29p COPII formation (KLMA_60191_COPII_ERGL_sec_Sec13p_Sec31p_Sec16p_Sed4p_Sec5p_Sec17p_complex)
   KLMA_60191_M8_COP_coated [endoplasmic reticulum] => KLMA 60191 M8 COP coated [cytoplasm]

5206. KLMA_60191_M8_COPII_common_ERGLA_Ypt1p_Uso1p_bug1p_Bet3p_Bet5p_Trs20p_Trs23p_Trs31p_Trs33p COPII fusion (KLMA_60191_COPII_ERGL_sec_Ypt1p_Uso1p_bug1p_Bet3p_Bet5p_Trs20p_Trs23p_Trs31p_Trs33p_complex)
   H2O [cytoplasm] + GTP [cytoplasm] + KLMA 60191 M8 COP coated [cytoplasm] => H+ [cytoplasm] + phosphate [cytoplasm] + GDP [cytoplasm] + KLMA 60191 M8[Golgi] [Golgi]

5207. KLMA 60191 M9 ERAD misfold sec Kar2p complex (KLMA_60191_misfold_ERAD_sec_Kar2p_complex)
   22 H2O[endoplasmic reticulum] + 22 ATP [endoplasmic reticulum] + KLMA_60191_M9 [endoplasmic reticulum] => 22 H+[endoplasmic reticulum] + 22 phosphate [endoplasmic reticulum] + 22 ADP [endoplasmic reticulum] + KLMA_60191_M9_misf [endoplasmic reticulum]

5208. dummyER_DSB_GPI_the luminal part of the protein is attached to a GPI anchor via a phosphoethanolaminethe luminal part of the protein is attached to a GPI anchor via a phosphoethanolamine_GPIR_complex (dummyER_GPIRI_sec_GPIR_complex)
   0.0394632 6-O-2-O-((2-aminoethyl)phosphoryl)-alpha-D-mannosyl-(1-2)-{alpha-D-mannosyl-2-O-((2-aminoethyl)phosphoryl)-(1-2)-alpha-D-mannosyl-(1-6)-2-O-((2-aminoethyl)phosphoryl)-alpha-D-mannosyl-(1-4)-alpha-D-glucosaminyl}-O-acyl-1-phosphatidyl-1D-myo-inositol [endoplasmic reticulum] + dummyER_DSB [endoplasmic reticulum] => 0.0394632 H2O[endoplasmic reticulum] + dummyER_DSB_GPI_G1 [endoplasmic reticulum]

5209. dummyER_DSB_GPI_removes the acyl chain from the inositol_Bst1p (dummyER_GPIRII_sec_Bst1p_complex)
   dummyER_DSB_GPI_G1 [endoplasmic reticulum] => 0.0394632 palmitate [endoplasmic reticulum membrane] + dummyER_DSB_GPI_G2 [endoplasmic reticulum]

5210. dummyER_DSB_GPI_removal of the unsaturated acyl chain at the sn-2 position of diacylglycerol to form lyso-GPI_Per1p (dummyER_GPIRIII_sec_Per1p_complex)
   0.0394632 H2O[endoplasmic reticulum] + dummyER_DSB_GPI_G2 [endoplasmic reticulum] => 0.0394632 oleate [endoplasmic reticulum] + dummyER_DSB_GPI_G3 [endoplasmic reticulum]

5211. KLMA_60191_M9_ER demanosylation_s_ERAD3A_sec_Mns1p_complex (KLMA_60191_ERAD3A_sec_Mns1p_complex)
   6 H2O[endoplasmic reticulum] + KLMA_60191_M9_misf_G1 [endoplasmic reticulum] => 6 D-mannose [endoplasmic reticulum] + KLMA_60191_M9_misf_G2 [endoplasmic reticulum]

5212. KLMA_60191_M9_ERNG_FL_NG_Htm1p_Pdi1P complex ER demanosylation (KLMA_60191_ERAD4A_sec_Mnl1p_Pdi1p_complex)
   6 H2O[endoplasmic reticulum] + KLMA_60191_M9_misf_G2 [endoplasmic reticulum] => 6 D-mannose [endoplasmic reticulum] + KLMA_60191_M9_misf_G3 [endoplasmic reticulum]

5213. KLMA 60191 M9 cycle accumulation sec acc kar2p complex (KLMA_60191_cycle_accumulation_sec_acc_Kar2p_complex)
   220 H2O[endoplasmic reticulum] + 220 ATP [endoplasmic reticulum] + KLMA_60191_M9_misf2 [endoplasmic reticulum] => 220 H+[endoplasmic reticulum] + 220 phosphate [endoplasmic reticulum] + 220 ADP [endoplasmic reticulum] + KLMA_60191_M9_misfolding_acc [endoplasmic reticulum]

5214. KLMA_60272_OG_M1_ERNG_FLI_NG_Cwh41p_complex ER Glycan trimming I (KLMA_60272_ERNG_FLI_NG_sec_Cwh41p_complex)
   2 H2O[endoplasmic reticulum] + KLMA_60272_OG_M1_G3M9 [endoplasmic reticulum] => 2 D-glucose[endoplasmic reticulum] + KLMA_60272_OG_M1_G2M9 [endoplasmic reticulum]

5215. KLMA_60272_OG_M1_ERNG_FLII_NG_Rot2p_complex ER Glycan trimming II (KLMA_60272_ERNG_FLII_NG_sec_Rot2p_complex)
   2 H2O[endoplasmic reticulum] + KLMA_60272_OG_M1_G2M9 [endoplasmic reticulum] => 2 D-glucose[endoplasmic reticulum] + KLMA_60272_OG_M1_G1M9 [endoplasmic reticulum]